# Carotenoid biosynthesis - Rhodopseudomonas sp. P2A-2r
KEGG pathway rhor00906
Organism: Rhodopseudomonas sp. P2A-2r (Prokaryotes > Bacteria > Alphaproteobacteria > Rhodopseudomonas)
The steps and any description are KEGG's general ones. This genome's genes are matched to them by orthology.
Only part of this genome's gene assignments is listed here.
Class: Metabolism > Metabolism of terpenoids and polyketides

Reactions:
  Geranylgeranyl diphosphate => Prephytoene diphosphate. 2 Geranylgeranyl diphosphate <=> Diphosphate + Prephytoene diphosphate (R02065, EC 2.5.1.32). Catalysed by 15-cis-phytoene synthase: ONR75_19185.
  Prephytoene diphosphate => 15-cis-Phytoene. Prephytoene diphosphate <=> Diphosphate + 15-cis-Phytoene (R04218, EC 2.5.1.32). Catalysed by 15-cis-phytoene synthase: ONR75_19185.
  Prephytoene diphosphate => 15-cis-Phytoene. Prephytoene diphosphate <=> all-trans-Phytoene + Diphosphate (R07270, EC 2.5.1.32). Catalysed by 15-cis-phytoene synthase: ONR75_19185.
